AGORA2 Streptococcus pneumoniae MNZ14: Tryptophan metabolism
Organism: Streptococcus pneumoniae MNZ14
8 reactions and 11 genes.

- chorismate + L-glutamine => anthranilate + L-glutamate + H+ + Pyruvate in the cytosol. anthranilate synthase (EC 4.1.3.27), encoded by 1315308.3.1080_2.peg or 1315308.3.1081_1.peg.
- anthranilate + 5-Phospho-alpha-D-ribose 1-diphosphate => Diphosphate + N-(5-Phospho-D-ribosyl)anthranilate in the cytosol. anthranilate phosphoribosyltransferase (EC 2.4.2.18), encoded by 1315308.3.1079_5.peg.
- N-(5-Phospho-D-ribosyl)anthranilate <=> 1-(2-Carboxyphenylamino)-1-deoxy-D-ribulose 5-phosphate in the cytosol. phosphoribosylanthranilate isomerase (EC 5.3.1.24), encoded by 1315308.3.1077_6.peg.
- 1-(2-Carboxyphenylamino)-1-deoxy-D-ribulose 5-phosphate + H+ => C-(3-Indolyl)-glycerol 3-phosphate + CO2 + H2O in the cytosol. indole-3-glycerol-phosphate synthase (EC 4.1.1.48), encoded by 1315308.3.1078_9.peg.
- C-(3-Indolyl)-glycerol 3-phosphate + L-serine => Glyceraldehyde 3-phosphate + H2O + L-tryptophan in the cytosol. tryptophan synthase (indoleglycerol phosphate) (EC 4.2.1.20), encoded by 1315308.3.1075_10.peg or 1315308.3.1076_11.peg.
- C-(3-Indolyl)-glycerol 3-phosphate <=> Glyceraldehyde 3-phosphate + Indole in the cytosol. (1S,2R)-1-C-(indol-3-yl)glycerol 3-phosphate (EC 4.2.1.20), encoded by SP4UMMC_RS0105425 and SP4UMMC_RS0105430.
- Indole + L-serine => H2O + L-tryptophan in the cytosol. tryptophan synthase (indole) (EC 4.2.1.122, 4.2.1.20), encoded by SP4UMMC_RS0105425 and SP4UMMC_RS0105430.
- chorismate + Ammonium => anthranilate + H2O + H+ + Pyruvate in the cytosol. anthranilate synthase 2 (EC 4.1.3.27), encoded by SP4UMMC_RS0105450 and SP4UMMC_RS0105455.

Genes: 1315308.3.1079_5.peg, 1315308.3.1080_2.peg, 1315308.3.1081_1.peg, SP4UMMC_RS0105450, SP4UMMC_RS0105455, 1315308.3.1078_9.peg, 1315308.3.1077_6.peg, 1315308.3.1075_10.peg, 1315308.3.1076_11.peg, SP4UMMC_RS0105425, SP4UMMC_RS0105430